CMP phosphorylation in an organism or community that the file does not name
Subsystem of GCA_023347275.1 (dienerlab/2026_strain_course), a genome-scale metabolic model of an organism or community that the file does not name. It holds 15 reactions and 1 gene.

reaction | equation | compartment | EC | gene rule | PMID
rxn00107_c0: ATP:2'-deoxy-5-hydroxymethylcytidine-5'-diphosphate phosphotransferase | ATP + 2'-Deoxy-5-hydroxymethylcytidine-5'-diphosphate ⇌ ADP + 2'-Deoxy-5-hydroxymethylcytidine-5'-triphosphate | cytosol | 2.7.4.6 | - | -
rxn00117_c0: ATP:UDP phosphotransferase | ATP + UDP ⇌ ADP + UTP | cytosol | 2.7.4.6 | - | -
rxn00119_c0: ATP:UMP phosphotransferase | H+ + ATP + UMP ⇌ ADP + UDP | cytosol | 2.7.4.22, 2.7.4.14 | CP094468_1_1389 | -
rxn00237_c0: ATP:GDP phosphotransferase | ATP + GDP ⇌ ADP + GTP | cytosol | 2.7.4.6 | - | -
rxn00238_c0: ATP:nucleoside-diphosphate phosphotransferase | ATP + NDP ⇌ ADP + NTP | cytosol | 2.7.4.6 | - | -
rxn00364_c0: ATP:CMP phosphotransferase | H+ + ATP + CMP → ADP + CDP | cytosol | 2.7.4.22, 2.7.4.14 | CP094468_1_1389 | -
rxn00409_c0: ATP:CDP phosphotransferase | ATP + CDP ⇌ ADP + CTP | cytosol | 2.7.4.6 | - | -
rxn00515_c0: ATP:IDP phosphotransferase | ATP + IDP ⇌ ADP + ITP | cytosol | 2.7.4.6 | - | -
rxn00839_c0: ATP:dADP phosphotransferase | ATP + dADP ⇌ ADP + dATP | cytosol | 2.7.4.6 | - | -
rxn01219_c0: ATP:dCMP phosphotransferase | H+ + ATP + dCMP ⇌ ADP + dCDP | cytosol | 2.7.4.22, 2.7.4.14 | CP094468_1_1389 | -
rxn01673_c0: ATP:dCDP phosphotransferase | ATP + dCDP ⇌ ADP + dCTP | cytosol | 2.7.4.6 | - | -
rxn01353_c0: ATP:dGDP phosphotransferase | ATP + dGDP ⇌ ADP + dGTP | cytosol | 2.7.4.6 | - | -
rxn01512_c0: ATP:dTDP phosphotransferase | ATP + dTDP ⇌ ADP + TTP | cytosol | 2.7.4.6 | - | -
rxn01678_c0: ATP:dUDP phosphotransferase | ATP + dUDP ⇌ ADP + dUTP | cytosol | 2.7.4.6 | - | -
rxn02517_c0: ATP:dIDP phosphotransferase | ATP + dIDP ⇌ ADP + dITP | cytosol | 2.7.4.6 | - | -